AGORA2 Helicobacter pylori Hp H 29, a genome-scale metabolic model of Helicobacter pylori Hp H 29: subsystems with one or two reactions
Reactions are grouped by the subsystem they have in other AGORA2 strains.

1. 2-Dehydro-3-deoxy-L-arabinonate hydro-lyase, EC 4.2.1.43
   2-Dehydro-3-deoxy-L-pentonate -> 2,5-Dioxopentanoate + Water  (cytoplasm)
   Genes: WP_000659893.1 or AYS19_RS00615
2. L-Gulono-1,4-lactone lactonohydrolase
   L-gulono-1,4-lactone + Water <-> L-gulonate + proton  (cytoplasm)
   Genes: WP_000173925.1
Subsystem: Ascorbate and aldarate metabolism

1. 4-oxalocrotonate tautomerase, EC 5.3.2.6
   2-Hydroxymuconate <-> 4-Oxalocrotonate  (cytoplasm)
   Genes: AYS19_RS05280
Subsystem: Benzoate degradation

1. 2-hydroxyglutarate dehydrogenase, EC 1.1.99.2
   2-Oxoglutarate + proton + Nicotinamide adenine dinucleotide - reduced <-> 2-hydroxyglutarate + Nicotinamide adenine dinucleotide  (cytoplasm)
   Genes: WP_000285108.1
Subsystem: Butanoate metabolism

1. 2-Isopentenyl-diphosphate:ATP delta2-isopentenyltransferase
   ATP + Dimethylallyl diphosphate + proton <-> Isopentenyladenosine-5-triphosphate + Diphosphate  (cytoplasm)
   Genes: WP_000636084.1 or AYS19_RS06490
2. 2-Isopentenyl-diphosphate:ADP delta2-isopentenyltransferase
   ADP + Dimethylallyl diphosphate + proton <-> Isopnetenyladenosine-5-diphosphate + Diphosphate  (cytoplasm)
   Genes: AYS19_RS06490 or WP_000636084.1
Subsystem: Zeatin biosynthesis

1. 3-Hydroxypropionyl-CoA hydro-lyase
   3-hydroxypropanoyl-CoA(4-) <-> Water + acryloyl-CoA(4-)  (cytoplasm)
   Genes: AYS19_RS04685 or WP_001124046.1
Subsystem: Carbon fixation pathways in prokaryotes

1. 4 hydroxybenzoate carboxy lyase phenol forming
   4-hydroxybenzoate + proton <-> Carbon dioxide + Phenol  (cytoplasm)
   Genes: WP_000226223.1
2. Acylamide aminohydrolase, EC 3.5.1.4
   Benzamide + Water -> benzoate + Ammonium  (cytoplasm)
   Genes: AYS19_RS01875
Subsystem: Aminobenzoate degradation

1. UDP-apiose:apigenin 7-O-beta-D-glucoside 2-O-beta-D-apiofuranosyltransferase
   Apigenin 7-O-beta-D-glucoside + UDP-apiose <-> Apigenin 7-O-[beta-D-apiosyl-(1->2)-beta-D-glucoside] + proton + UDP  (cytoplasm)
   Genes: AYS19_RS01810
Subsystem: Plant polysaccharide degradation

1. Acetyl-CoA:cortisol O-acetyltransferase
   Acetyl-CoA + cortisol <-> Coenzyme A + Hydrocortisone acetate  (cytoplasm)
   Genes: WP_000886343.1
Subsystem: Steroid metabolism

1. Adenine Phosphoribosyltransferase, EC 2.4.2.7, 2.4.2.8
   Adenine + 5-Phospho-alpha-D-ribose 1-diphosphate -> AMP + Diphosphate  (cytoplasm)
   Genes: WP_001006112.1 or AYS19_RS03125
2. Guanine Phosphoribosyltransferase, EC 2.4.2.22, 2.4.2.7, 2.4.2.8
   Guanine + 5-Phospho-alpha-D-ribose 1-diphosphate -> GMP + Diphosphate  (cytoplasm)
   Genes: AYS19_RS03900
Subsystem: Nucleotide salvage pathway

1. biuret amidohydrolase
   Biuret + Water <-> Allophanate + Ammonium  (cytoplasm)
   Genes: WP_001185879.1 or AYS19_RS04195
2. Biuret amidohydrolase
   Biuret + Water + proton <-> Carbon dioxide + Ammonium + Urea  (cytoplasm)
   Genes: AYS19_RS04195 or WP_001185879.1
Subsystem: Atrazine degradation

1. Benzamide diffusion extracellular to periplasm
   Benzamide [extracellular] <-> Benzamide [periplasm]
Subsystem: Transport, extracellular

1. (3S)-citryl-CoA oxaloacetate-lyase (acetyl-CoA-forming)
   (3S)-Citryl-CoA <-> Acetyl-CoA + proton + Oxaloacetate  (cytoplasm)
   Genes: WP_000208874.1 or AYS19_RS01870
Subsystem: C5-branched dibasic acid metabolism

1. Cytochrome c peroxidase, EC 1.11.1.5
   2 Ferrocytochrome C + Hydrogen peroxide + 2 proton -> 2 Ferricytochrome c + 2 Water  (cytoplasm)
   Genes: WP_000881263.1
2. Inorganic Diphosphatase, EC 3.6.1.1
   Water + Diphosphate -> proton + 2 hydrogenphosphate  (cytoplasm)
   Genes: AYS19_RS03360 or WP_001047381.1
Subsystem: Oxidative phosphorylation

1. Diphosphomevalonate Decarboxylase, Cytosol
   (R)-5-Diphosphomevalonate + ATP -> ADP + Carbon dioxide + Isopentenyl diphosphate + hydrogenphosphate  (cytoplasm)
   Genes: WP_001880289.1
2. (2E,6E)-farnesyl-diphosphate diphosphate-lyase(alpha-farnesene-forming)
   Farnesyl diphosphate <-> alpha-Farnesene + Diphosphate  (cytoplasm)
   Genes: WP_001093985.1 or AYS19_RS03580
Subsystem: Squalene and cholesterol synthesis

1. glutamyl-tRNA reductase, EC 1.2.1.70
   L-Glutamyl-tRNA(Glu) + proton + Nicotinamide adenine dinucleotide phosphate - reduced -> L-Glutamate 1-semialdehyde + Nicotinamide adenine dinucleotide phosphate + tRNA (Glu)  (cytoplasm)
   Genes: AYS19_RS01600 or WP_000418346.1
2. Glutamyl-tRNA synthetase, EC 6.1.1.17
   ATP + L-glutamate + tRNA (Glu) -> AMP + L-Glutamyl-tRNA(Glu) + Diphosphate  (cytoplasm)
   Genes: AYS19_RS02640
Subsystem: tRNA Charging

1. Glycolate oxidase, EC 1.1.3.15
   glycolate + O2 -> glyoxylate + Hydrogen peroxide  (cytoplasm)
   Genes: AYS19_RS02805
2. (S)-2-Hydroxy-acid:oxygen 2-oxidoreductase
   O2 + (S)-2-Hydroxy acid <-> 2-Oxocarboxylate + Hydrogen peroxide  (cytoplasm)
   Genes: AYS19_RS02805
Subsystem: Glyoxylate and dicarboxylate metabolism

1. geranial:NAD+ oxidoreductase
   Water + Nicotinamide adenine dinucleotide + trans-Citral <-> Geranic acid + 2 proton + Nicotinamide adenine dinucleotide - reduced  (cytoplasm)
   Genes: WP_000860894.1 or AYS19_RS06060
Subsystem: Geraniol degradation

1. Sphingomyelin Phosphodiesterase, EC 3.1.4.12
   Water + sphingomyelin betaine -> choline phosphate(1-) + N-acylsphingosine + proton  (cytoplasm)
   Genes: AYS19_RS00940 or WP_000733558.1
Subsystem: Sphingolipid metabolism

1. Cystathionine Gamma-Lyase, EC 4.4.1.1
   Water + selenomethionine <-> 2-Oxobutanoate + Methaneselenol + Ammonium  (cytoplasm)
   Genes: 992042.3.194.peg
2. Selanocystathionine Beta-Synthase, EC 4.2.1.22
   Selenohomocysteine + L-serine -> Water + Selenocystathionine  (cytoplasm)
   Genes: AYS19_RS00955
Subsystem: Selenoamino acid metabolism

1. iad[c] amidohydrolase, EC 3.5.1.4
   Water + Indole-3-acetamide -> indole-3-acetate + Ammonium  (cytoplasm)
   Genes: AYS19_RS01875
2. Imidazolonepropionase, EC 3.5.2.7
   4-Imidazolone-5-propanoate + Water -> N-Formimidoyl-L-glutamate + proton  (cytoplasm)
   Genes: AYS19_RS07810 or WP_000604477.1
Subsystem: Histidine metabolism

1. 3-Sulfoalanine Carboxy-Lyase, EC 4.1.1.15, 4.1.1.29
   L-cysteate(1-) + proton -> Carbon dioxide + Taurine  (cytoplasm)
   Genes: WP_001158608.1 or AYS19_RS05035
2. L-arginine:taurine amidinotransferase
   L-arginine + Taurine <-> Ornithine + Taurocyamine  (cytoplasm)
   Genes: WP_001155104.1 or AYS19_RS07580
Subsystem: Taurine and hypotaurine metabolism

1. [Protein]-L-serine epimerase
   Protein serine <-> [Protein]-D-serine  (cytoplasm)
   Genes: WP_000690326.1 or AYS19_RS03015
2. ATP:protein-L-histidine N(pi)-phosphotransferase
   ATP + Protein histidine -> ADP + proton + Protein N-pros-phosphohistidine  (cytoplasm)
   Genes: AYS19_RS05185 or WP_000404825.1
Subsystem: Histone phosphorylation

1. cis-2-Methyl-5-isopropylhexa-2,5-dienal dehydrogenase
   cis-2-Methyl-5-isopropylhexa-2,5-dienal + Water + Nicotinamide adenine dinucleotide <-> cis-2-Methyl-5-isopropylhexa-2,5-dienoic acid + 2 proton + Nicotinamide adenine dinucleotide - reduced  (cytoplasm)
   Genes: WP_000860894.1 or AYS19_RS06060
2. trans-2-Methyl-5-isopropylhexa-2,5-dienal dehydrogenase
   Water + Nicotinamide adenine dinucleotide + trans-2-Methyl-5-isopropylhexa-2,5-dienal <-> 2 proton + Nicotinamide adenine dinucleotide - reduced + trans-2-Methyl-5-isopropylhexa-2,5-dienoic acid  (cytoplasm)
   Genes: AYS19_RS06060 or WP_000860894.1
Subsystem: Limonene and pinene degradation

1. Spore photoproduct lyase (EC 4.1.99.-)
   2-Methylnaphthalene + Fumarate -> Naphthyl-2-methyl-succinic acid  (cytoplasm)
   Genes: WP_000603427.1
Subsystem: Naphthalene degradation

1. (Z)-phenylacetaldehyde-oxime hydro-lyase
   (Z)-Phenylacetaldehyde oxime <-> Benzyl cyanide + Water  (cytoplasm)
   Genes: WP_000917960.1 or AYS19_RS05365
Subsystem: Cyanoamino acid metabolism

1. Sucrose:sucrose 1F-beta-D-fructosyltransferase
   2 Sucrose <-> 1F-beta-D-Fructosylsucrose + D-glucose  (cytoplasm)
   Genes: WP_000559416.1
Subsystem: Starch and sucrose metabolism

1. S-Adenosyl-L-methionine:unsaturated-phospholipid methyltransferase
   S-Adenosyl-L-methionine + Phospholipid olefinic fatty acid <-> S-Adenosyl-L-homocysteine + proton + Phospholipid methylene fatty acid  (cytoplasm)
   Genes: AYS19_RS07520
Subsystem: Isoquinoline alkaloid biosynthesis

1. Peptide-methionine thioredoxin-disulfide S-oxidoreductase
   Water + Peptide-L-methionine + Oxidized thioredoxin <-> Peptide-L-methionine (R)-S-oxide + Reduced thioredoxin  (cytoplasm)
   Genes: WP_000866569.1 or AYS19_RS01525
Subsystem: Others

1. Isocitrate:NADP+ Oxidoreductase (Decarboxylating) Ec:1.1.1.42
   Isocitrate + Nicotinamide adenine dinucleotide phosphate <-> oxalatosuccinate(3-) + proton + Nicotinamide adenine dinucleotide phosphate - reduced  (cytoplasm)
   Genes: AYS19_RS00535
2. Oxalosuccinate:NADP+ Oxidoreductase (Decarboxylating) Ec:1.1.1.42
   oxalatosuccinate(3-) + proton -> 2-Oxoglutarate + Carbon dioxide  (cytoplasm)
   Genes: AYS19_RS00535
Subsystem: Unassigned

1. ATP:Pantothenate 4-Phosphotransferase, EC 2.7.1.33
   N-[(R)-pantothenoyl]-L-cysteinate + ATP <-> N-((R)-4-Phosphopantothenoyl)-L-cysteine + ADP + proton  (cytoplasm)
   Genes: WP_061449954.1
Subsystem: CoA catabolism

1. Alcohol Dehydrogenase Bile Acid Biosynthesis
   Nicotinamide adenine dinucleotide + 5beta-cholestane-3alpha,7alpha,26-triol <-> proton + Nicotinamide adenine dinucleotide - reduced + 3alpha,7alpha-dihydroxy-5beta-cholestan-26-al  (cytoplasm)
   Genes: AYS19_RS07820 or AYS19_RS04665
Subsystem: Bile acid synthesis